lys_ana (SBRG/MetPath): Methionine Metabolism
Organism: Escherichia coli str. K-12 substr. MG1655
15 reactions and 15 genes.

1. Homoserine O-succinyltransferase, EC 2.3.1.46
   L-Homoserine + Succinyl-CoA => CoA + O-Succinyl-L-homoserine  (cytosol)
   Genes: metA [b4013]

2. O-succinylhomoserine lyase (L-cysteine), EC 2.5.1.48
   L-Cysteine + O-Succinyl-L-homoserine => L-Cystathionine + H+ + Succinate  (cytosol)
   Genes: metB [b3939]

3. Cystathionine b-lyase, EC 4.4.1.8
   L-Cystathionine + H2O => L-Homocysteine + Ammonium + Pyruvate  (cytosol)
   Genes: malY [b1622] or metC [b3008]

4. Homocysteine S-methyltransferase, EC 2.1.1, 2.1.1.10
   S-Adenosyl-L-methionine + L-Homocysteine => S-Adenosyl-L-homocysteine + H+ + L-Methionine  (cytosol)
   Genes: mmuM [b0261]

5. S-adenosylhomocysteine nucleosidase, EC 3.2.2.9
   S-Adenosyl-L-homocysteine + H2O => Adenine + S-Ribosyl-L-homocysteine  (cytosol)
   Genes: mtn [b0159]

6. S-ribosylhomocysteine cleavage enzyme, EC 4.4.1.21
   S-Ribosyl-L-homocysteine => 4,5-dihydroxy-2,3-pentanedione + L-Homocysteine  (cytosol)
   Genes: luxS [b2687]

7. 4,5-dihydroxy-2,3-pentanedione cyclization (spontaneous)
   4,5-dihydroxy-2,3-pentanedione => (2R,4S)-2-methyl-2,4-dihydroxydihydrofuran-3-one  (cytosol)
   Genes: none (spontaneous)

8. (2R,4S)-2-methyl-2,3,3,4-tetrahydroxytetrahydrofuran synthesis (spontaneous)
   H2O + (2R,4S)-2-methyl-2,4-dihydroxydihydrofuran-3-one => (2R,4S)-2-methyl-2,3,3,4-tetrahydroxytetrahydrofuran  (cytosol)
   Genes: none (spontaneous)

9. Homocysteine Methyltransferase, EC 2.1.1.10
   L-Homocysteine + S-Methyl-L-methionine => H+ + 2 L-Methionine  (cytosol)
   Genes: mmuM [b0261]

10. Methionine adenosyltransferase, EC 2.5.1.6
   ATP + H2O + L-Methionine => S-Adenosyl-L-methionine + Phosphate + Diphosphate  (cytosol)
   Genes: metK [b2942]

11. Methionine oxidation (spontaneous)
   Hydrogen peroxide + L-Methionine => H2O + L-Methionine Sulfoxide  (cytosol)
   Genes: none (spontaneous)

12. L-methionine-S-oxide reductase, EC 1.8.4.13, 1.8.4.14
   L-Methionine Sulfoxide + Reduced thioredoxin => H2O + L-Methionine + Oxidized thioredoxin  (cytosol)
   Genes: (msrA [b4219] and trxC [b2582]) or (msrA [b4219] and trxA [b3781]) or (bisC [b3551] and trxC [b2582]) or (bisC [b3551] and trxA [b3781])

13. Methionine oxidation 2 (spontaneous)
   Hydrogen peroxide + L-Methionine => H2O + L-methionine-R-sulfoxide  (cytosol)
   Genes: none (spontaneous)

14. L-methionine-R-sulfoxide reductase, EC 1.8.4.14
   L-methionine-R-sulfoxide + Reduced thioredoxin => H2O + L-Methionine + Oxidized thioredoxin  (cytosol)
   Genes: (msrB [b1778] and trxC [b2582]) or (msrB [b1778] and trxA [b3781])

15. Methionine synthase, EC 2.1.1.13
   5-Methyltetrahydrofolate + L-Homocysteine => H+ + L-Methionine + 5,6,7,8-Tetrahydrofolate  (cytosol)
   Genes: metH [b4019] or metE [b3829]

Genes: mtn, malY, metC, mmuM, metA, metK, metH, metE, msrA, trxC, trxA, bisC, msrB, luxS, metB